One subsystem of Lactobacillus sp. UMNPBX14 (Tjmoutinho/Lactobacillus), a genome-scale metabolic model of Lactobacillus sp. UMNPBX14: 9 reactions and 9 genes.
The model file names no subsystems; reactions are grouped by the subsystem or pathway that their identifiers have in BiGG, VMH, KEGG or MetaCyc, so a group may be only a fragment of its pathway.

- Phosphate + TRHL <-> D-Glucose + beta-D-Glucose 1-phosphate in the cytosol. alpha,alpha-Trehalose:orthophosphate beta-D-glucosyltransferase (EC 2.4.1.64), encoded by 2042033_._3_._peg_._742.
- Phosphate + Maltose <-> D-Glucose + beta-D-Glucose 1-phosphate in the cytosol. Maltose:phosphate 1-beta-D-glucosyltransferase (EC 2.4.1.8), encoded by 2042033_._3_._peg_._742.
- H2O + Trehalose 6-phosphate <-> D-Glucose + D-glucose-6-phosphate in the cytosol. alpha,alpha-Trehalose-6-phosphate phosphoglucohydrolase (EC 3.2.1.122, 3.2.1.93), encoded by 2042033_._3_._peg_._1096.
- H2O + Amylotriose <-> D-Glucose + Maltose in the cytosol. Maltodextrin glucosidase (maltotriose) (EC 2.4.1.8, 3.2.1.20), encoded by 2042033_._3_._peg_._740.
- H2O + Maltose -> 2 D-Glucose in the cytosol. maltose glucohydrolase (EC 3.2.1.20), encoded by 2042033_._3_._peg_._740 or 2042033_._3_._peg_._1439.
- beta-D-Glucose 1-phosphate <-> beta-D-Glucose 6-phosphate in the cytosol. beta-D-Glucose 1-phosphate 1,6-phosphomutase (EC 5.4.2.6), encoded by 2042033_._3_._peg_._743 or 2042033_._3_._peg_._743.
- H2O + maltose-6-phosphate -> D-Glucose + D-glucose-6-phosphate in the cytosol. Maltose-6'-phosphate 6-phosphoglucohydrolase (EC 3.2.1.122), encoded by 2042033_._3_._peg_._2116.
- Phosphate + Sucrose <-> D-Fructose + Glucose-1-phosphate in the cytosol. sucrose:phosphate alpha-D-glucosyltransferase (EC 2.4.1.7), encoded by 2042033_._3_._peg_._1121 or 2042033_._3_._peg_._1598.
- H+ + Glucose-1-phosphate + 1,3-Bisphospho-D-glycerate <-> 3-Phosphoglycerate + alpha-D-glucose-1,6-biphosphate in the cytosol. 3-phospho-D-glyceroyl-phosphate:alpha-D-glucose-1-phosphate 6-phosphotransferase (EC 2.7.1.106), encoded by 2042033_._3_._peg_._981.

Subsystem: Starch and sucrose metabolism